One subsystem of Eggerthella_lenta_DSM15644 (turnbaughlab/2022_Elenta_metabolicReconstructions), a genome-scale metabolic model of Eggerthella lenta: 3 reactions and 4 genes.

- Palmitoyl-CoA (n-C16:0CoA) + 11-cis-retinol ⇌ 11-Cis-Retinyl-Palmitate + CoA in the cytosol. Long-Chain-Alcohol O-Fatty-Acyltransferase, encoded by Eggerthella_lenta_DSM15644.CDS.1484 or Eggerthella_lenta_DSM15644.CDS.1484_CDS.
- NAD+ + All-trans-Retinol ⇌ H+ + NADH + All-trans-Retinal in the cytosol. Retinol Dehydrogenase (All-Trans) (EC 1.1.1.1, 1.1.1.105), encoded by Eggerthella_lenta_DSM15644.CDS.2793 or Eggerthella_lenta_DSM15644.CDS.2793_CDS.
- Acyl coenzyme A + All-trans-Retinol ⇌ Retinyl Ester + CoA + H+ in the cytosol. Acyl-CoA:retinol O-acyltransferase, encoded by Eggerthella_lenta_DSM15644.CDS.1484 or Eggerthella_lenta_DSM15644.CDS.1484_CDS.

Subsystem: Vitamin A metabolism